Microbial metabolism in diverse environments - Luteibacter aegosomatis
KEGG pathway laeg01120
Organism: Luteibacter aegosomatis (Prokaryotes > Bacteria > other Gammaproteobacteria > Luteibacter)
The steps and any description are KEGG's general ones. This genome's genes are matched to them by orthology.
Only part of this genome's gene assignments is listed here.
Class: Pathway map

Pentose phosphate pathway (Pentose phosphate cycle) (module M00004, complete in this genome)
1) beta-D-Glucose 6-phosphate <=> D-Glucono-1,5-lactone 6-phosphate. beta-D-Glucose 6-phosphate + NADP+ <=> D-Glucono-1,5-lactone 6-phosphate + NADPH + H+ (R02736, EC 1.1.1.363, 1.1.1.49). Catalysed by glucose-6-phosphate 1-dehydrogenase: zwf (L2Y94_04365), zwf (L2Y94_11725), zwf (L2Y94_20660). Alternatively: beta-D-Glucose 6-phosphate + NAD+ <=> D-Glucono-1,5-lactone 6-phosphate + NADH + H+ (R10907, EC 1.1.1.363). Catalysed by glucose-6-phosphate 1-dehydrogenase: zwf.
2) D-Glucono-1,5-lactone 6-phosphate <=> 6-Phospho-D-gluconate. D-Glucono-1,5-lactone 6-phosphate + H2O <=> 6-Phospho-D-gluconate (R02035, EC 3.1.1.31). Catalysed by 6-phosphogluconolactonase: pgl (L2Y94_20655).
3) 6-Phospho-D-gluconate <=> D-Ribulose 5-phosphate. 6-Phospho-D-gluconate + NADP+ <=> D-Ribulose 5-phosphate + CO2 + NADPH + H+ (R01528, EC 1.1.1.44). Catalysed by 6-phosphogluconate dehydrogenase: gnd (L2Y94_08460), gndA (L2Y94_09145). Alternatively: 6-Phospho-D-gluconate + NAD+ <=> D-Ribulose 5-phosphate + CO2 + NADH + H+ (R10221, EC 1.1.1.343). Catalysed by 6-phosphogluconate dehydrogenase: gnd, gndA.
4) D-Ribulose 5-phosphate <=> D-Xylulose 5-phosphate (R01529, EC 5.1.3.1). Catalysed by ribulose-phosphate 3-epimerase: rpe (L2Y94_03135).
5) From the product of step 3: D-Ribulose 5-phosphate <=> D-Ribose 5-phosphate. D-Ribose 5-phosphate <=> D-Ribulose 5-phosphate (R01056, EC 5.3.1.6). Catalysed by ribose 5-phosphate isomerase A: rpiA (L2Y94_02485).
6) D-Ribose 5-phosphate + D-Xylulose 5-phosphate <=> Sedoheptulose 7-phosphate + D-Glyceraldehyde 3-phosphate. Sedoheptulose 7-phosphate + D-Glyceraldehyde 3-phosphate <=> D-Ribose 5-phosphate + D-Xylulose 5-phosphate (R01641, EC 2.2.1.1). Catalysed by transketolase: tkt (L2Y94_03880).
7) Sedoheptulose 7-phosphate + D-Glyceraldehyde 3-phosphate <=> D-Erythrose 4-phosphate + D-Fructose 6-phosphate (R08575, EC 2.2.1.2). Catalysed by transaldolase: tal (L2Y94_19355).
8) D-Erythrose 4-phosphate + D-Xylulose 5-phosphate <=> D-Fructose 6-phosphate + D-Glyceraldehyde 3-phosphate. D-Fructose 6-phosphate + D-Glyceraldehyde 3-phosphate <=> D-Erythrose 4-phosphate + D-Xylulose 5-phosphate (R01067, EC 2.2.1.1). Catalysed by transketolase: tkt.
9) D-Fructose 6-phosphate <=> alpha-D-Glucose 6-phosphate. alpha-D-Glucose 6-phosphate <=> D-Fructose 6-phosphate (R13199, EC 5.3.1.9). Catalysed by glucose-6-phosphate isomerase: pgi (L2Y94_13675).
10) alpha-D-Glucose 6-phosphate <=> beta-D-Glucose 6-phosphate (R02739, EC 5.3.1.9). Catalysed by glucose-6-phosphate isomerase: pgi.

Entner-Doudoroff pathway, glucose-6P => glyceraldehyde-3P + pyruvate (module M00008, complete in this genome)
1) beta-D-Glucose 6-phosphate <=> D-Glucono-1,5-lactone 6-phosphate. Reaction R02736 (zwf), as in step 1 of module M00004.
2) D-Glucono-1,5-lactone 6-phosphate <=> 6-Phospho-D-gluconate. Reaction R02035 (pgl), as in step 2 of module M00004.
3) 6-Phospho-D-gluconate <=> 2-Dehydro-3-deoxy-6-phospho-D-gluconate. 6-Phospho-D-gluconate <=> 2-Dehydro-3-deoxy-6-phospho-D-gluconate + H2O (R02036, EC 4.2.1.12). Catalysed by phosphogluconate dehydratase: edd (L2Y94_20650).
4) 2-Dehydro-3-deoxy-6-phospho-D-gluconate <=> D-Glyceraldehyde 3-phosphate + Pyruvate (R05605, EC 4.1.2.14). Catalysed by 2-dehydro-3-deoxyphosphogluconate aldolase / (4S)-4-hydroxy-2-oxoglutarate aldolase: eda (L2Y94_20645).

Reductive pentose phosphate cycle (Calvin cycle) (module M00165, partly present)
1) CO2 + D-Ribulose 1,5-bisphosphate <=> 3-Phospho-D-glycerate. Reaction R00024.
2) 3-Phospho-D-glycerate <=> 3-Phospho-D-glyceroyl phosphate. Reaction R01512.
3) 3-Phospho-D-glyceroyl phosphate <=> D-Glyceraldehyde 3-phosphate. D-Glyceraldehyde 3-phosphate + Orthophosphate + NAD+ <=> 3-Phospho-D-glyceroyl phosphate + NADH + H+ (R01061, EC 1.2.1.12). Catalysed by glyceraldehyde 3-phosphate dehydrogenase (phosphorylating): gap (L2Y94_03835).
4) D-Glyceraldehyde 3-phosphate <=> Glycerone phosphate (R01015, EC 5.3.1.1). Catalysed by triosephosphate isomerase (TIM): tpiA (L2Y94_08505).
5) D-Glyceraldehyde 3-phosphate + Glycerone phosphate <=> D-Fructose 1,6-bisphosphate. Reaction R01068.
6) D-Fructose 1,6-bisphosphate <=> D-Fructose 6-phosphate. Reaction R00762.
7) D-Fructose 6-phosphate + D-Glyceraldehyde 3-phosphate <=> D-Erythrose 4-phosphate + D-Xylulose 5-phosphate. Reaction R01067 (tkt), as in step 8 of module M00004.
8) D-Erythrose 4-phosphate + Glycerone phosphate <=> Sedoheptulose 1,7-bisphosphate. Reaction R01829.
9) From the product of step 7: D-Erythrose 4-phosphate + D-Fructose 6-phosphate <=> Sedoheptulose 7-phosphate + D-Glyceraldehyde 3-phosphate. Reaction R08575 (tal), as in step 7 of module M00004.
10) From the product of step 8: Sedoheptulose 1,7-bisphosphate <=> Sedoheptulose 7-phosphate. Reaction R01845.
11) Sedoheptulose 7-phosphate + D-Glyceraldehyde 3-phosphate <=> D-Ribose 5-phosphate + D-Xylulose 5-phosphate. Reaction R01641 (tkt), as in step 6 of module M00004.
12) D-Ribose 5-phosphate <=> D-Ribulose 5-phosphate. Reaction R01056 (rpiA), as in step 5 of module M00004.
13) From the product of step 11: D-Xylulose 5-phosphate <=> D-Ribulose 5-phosphate. Reaction R01529 (rpe), as in step 4 of module M00004.
14) D-Ribulose 5-phosphate <=> D-Ribulose 1,5-bisphosphate. Reaction R01523.

Further reactions
  Acetyl-CoA <=> Malonyl-CoA. ATP + Acetyl-CoA + HCO3- <=> ADP + Orthophosphate + Malonyl-CoA (R00742, EC 6.4.1.2). Catalysed by acetyl-CoA carboxylase, biotin carboxylase subunit: accC (L2Y94_18555); acetyl-CoA carboxylase carboxyl transferase subunit beta: accD (L2Y94_08175); acetyl-CoA carboxylase biotin carboxyl carrier protein: accB (L2Y94_18550).
  3-Hydroxypropionyl-CoA <=> Propenoyl-CoA. 3-Hydroxypropionyl-CoA <=> Propenoyl-CoA + H2O (R03045, EC 4.2.1.17). Catalysed by 3-hydroxyacyl-CoA dehydrogenase / enoyl-CoA hydratase / 3-hydroxybutyryl-CoA epimerase: L2Y94_12825.
  Succinate <=> Fumarate. Quinone + Succinate <=> Hydroquinone + Fumarate (R02164, EC 1.3.5.1). Catalysed by succinate dehydrogenase flavoprotein subunit: sdhA (L2Y94_12390); succinate dehydrogenase cytochrome b subunit: sdhC (L2Y94_12400); succinate dehydrogenase membrane anchor subunit: sdhD (L2Y94_12395), sdhD (L2Y94_13540).
  Fumarate <=> (S)-Malate. (S)-Malate <=> Fumarate + H2O (R01082, EC 4.2.1.2). Catalysed by fumarate hydratase, class I: L2Y94_09475.
  Crotonoyl-CoA <=> (S)-3-Hydroxybutanoyl-CoA. (S)-3-Hydroxybutanoyl-CoA <=> Crotonoyl-CoA + H2O (R03026, EC 4.2.1.17). Catalysed by 3-hydroxyacyl-CoA dehydrogenase / enoyl-CoA hydratase / 3-hydroxybutyryl-CoA epimerase: L2Y94_12825.
  (S)-3-Hydroxybutanoyl-CoA <=> Acetoacetyl-CoA. (S)-3-Hydroxybutanoyl-CoA + NAD+ <=> Acetoacetyl-CoA + NADH + H+ (R01975, EC 1.1.1.35). Catalysed by 3-hydroxyacyl-CoA dehydrogenase / enoyl-CoA hydratase / 3-hydroxybutyryl-CoA epimerase: L2Y94_12825.
  Acetoacetyl-CoA <=> Acetyl-CoA. 2 Acetyl-CoA <=> CoA + Acetoacetyl-CoA (R00238, EC 2.3.1.9). Catalysed by acetyl-CoA C-acetyltransferase: L2Y94_07065, L2Y94_20210.
  2-Hydroxymuconate semialdehyde <=> 2-Hydroxymuconate. 2-Hydroxymuconate semialdehyde + NAD+ + H2O <=> 2-Hydroxymuconate + NADH + H+ (R02762, EC 1.2.1.85). Catalysed by aminomuconate-semialdehyde/2-hydroxymuconate-6-semialdehyde dehydrogenase: L2Y94_07345.
  2-Hydroxy-5-methyl-cis,cis-muconic semialdehyde <=> 2-Hydroxy-5-methyl-cis,cis-muconate. 2-Hydroxy-5-methyl-cis,cis-muconic semialdehyde + NAD+ + H2O <=> 2-Hydroxy-5-methyl-cis,cis-muconate + NADH + H+ (R05353, EC 1.2.1.85). Catalysed by aminomuconate-semialdehyde/2-hydroxymuconate-6-semialdehyde dehydrogenase: L2Y94_07345.
  Pyruvate <=> Phosphoenolpyruvate. ATP + Pyruvate + H2O <=> AMP + Phosphoenolpyruvate + Orthophosphate (R00199, EC 2.7.9.2). Catalysed by pyruvate, water dikinase: ppsA (L2Y94_12895).
  Phosphoenolpyruvate <=> Oxaloacetate. Orthophosphate + Oxaloacetate <=> H2O + Phosphoenolpyruvate + CO2 (R00345, EC 4.1.1.31). Catalysed by phosphoenolpyruvate carboxylase: ppc (L2Y94_18080).
  Succinate <=> Succinyl-CoA. ATP + Succinate + CoA <=> ADP + Orthophosphate + Succinyl-CoA (R00405, EC 6.2.1.5). Catalysed by succinyl-CoA synthetase alpha subunit: sucD (L2Y94_17470); succinyl-CoA synthetase beta subunit: sucC (L2Y94_17475).
  Isocitrate <=> cis-Aconitate. Isocitrate <=> cis-Aconitate + H2O (R01900, EC 4.2.1.3). Catalysed by aconitate hydratase A / 2-methylisocitrate dehydratase: acnA (L2Y94_15070).
  cis-Aconitate <=> Citrate. Citrate <=> cis-Aconitate + H2O (R01325, EC 4.2.1.3). Catalysed by aconitate hydratase A / 2-methylisocitrate dehydratase: acnA.
  Acetoacetyl-CoA <=> (R)-3-Hydroxybutanoyl-CoA. (R)-3-Hydroxybutanoyl-CoA + NADP+ <=> Acetoacetyl-CoA + NADPH + H+ (R01977, EC 1.1.1.36). Catalysed by acetoacetyl-CoA reductase: phbB (L2Y94_15385).
  Oxaloacetate + Acetyl-CoA <=> Citrate. Citrate + CoA <=> Acetyl-CoA + H2O + Oxaloacetate (R00351, EC 2.3.3.5). Catalysed by 2-methylcitrate synthase: prpC (L2Y94_16580).
  2-Oxoglutarate <=> L-Glutamate. L-Glutamate + NADP+ + H2O <=> 2-Oxoglutarate + Ammonia + NADPH + H+ (R00248, EC 1.4.1.13). Catalysed by glutamate synthase (NADPH) large chain: gltB (L2Y94_02350).
  Glycine <=> L-Serine. 5,10-Methylenetetrahydrofolate + Glycine + H2O <=> Tetrahydrofolate + L-Serine (R00945, EC 2.1.2.1). Catalysed by glycine hydroxymethyltransferase: L2Y94_04470.
  Hydroxypyruvate <=> D-Glycerate. D-Glycerate + NAD+ <=> Hydroxypyruvate + NADH + H+ (R01388, EC 1.1.1.81). Catalysed by glyoxylate/hydroxypyruvate/2-ketogluconate reductase: L2Y94_13020.
  2-Phospho-D-glycerate <=> Phosphoenolpyruvate. 2-Phospho-D-glycerate <=> Phosphoenolpyruvate + H2O (R00658, EC 4.2.1.11). Catalysed by enolase 1/2/3: eno (L2Y94_13640).
  5-Carboxy-2-pentenoyl-CoA <=> (3S)-3-Hydroxyadipyl-CoA. 5-Carboxy-2-pentenoyl-CoA + H2O <=> (3S)-3-Hydroxyadipyl-CoA (R06942, EC 4.2.1.17). Catalysed by 3-hydroxyacyl-CoA dehydrogenase / enoyl-CoA hydratase / 3-hydroxybutyryl-CoA epimerase: L2Y94_12825.
  (3S)-3-Hydroxyadipyl-CoA <=> 3-Oxoadipyl-CoA. (3S)-3-Hydroxyadipyl-CoA + NAD+ <=> 3-Oxoadipyl-CoA + NADH + H+ (R06941, EC 1.1.1.35). Catalysed by 3-hydroxyacyl-CoA dehydrogenase / enoyl-CoA hydratase / 3-hydroxybutyryl-CoA epimerase: L2Y94_12825.
  Acetate <=> Acetyl phosphate. ATP + Acetate <=> ADP + Acetyl phosphate (R00315, EC 2.7.2.1). Catalysed by acetate kinase: L2Y94_09480.
  Acetate <=> Acetyl-CoA. ATP + Acetate + CoA <=> AMP + Diphosphate + Acetyl-CoA (R00235, EC 6.2.1.1). Catalysed by acetyl-CoA synthetase: acs (L2Y94_00070).
  10-Formyltetrahydrofolate <=> 5,10-Methenyltetrahydrofolate. 5,10-Methenyltetrahydrofolate + H2O <=> 10-Formyltetrahydrofolate + H+ (R01655, EC 3.5.4.9). Catalysed by methylenetetrahydrofolate dehydrogenase (NADP+) / methenyltetrahydrofolate cyclohydrolase: folD (L2Y94_11960).
  5,10-Methenyltetrahydrofolate <=> 5,10-Methylenetetrahydrofolate. 5,10-Methylenetetrahydrofolate + NADP+ <=> 5,10-Methenyltetrahydrofolate + NADPH (R01220, EC 1.5.1.5). Catalysed by methylenetetrahydrofolate dehydrogenase (NADP+) / methenyltetrahydrofolate cyclohydrolase: folD.
  5,10-Methylenetetrahydrofolate <=> 5-Methyltetrahydrofolate. 5-Methyltetrahydrofolate + NAD+ <=> 5,10-Methylenetetrahydrofolate + NADH + H+ (R07168, EC 1.5.1.54). Catalysed by methylenetetrahydrofolate reductase (NADH): metF (L2Y94_18120).
  D-Galactonate <=> 2-Dehydro-3-deoxy-D-galactonate. D-Galactonate <=> 2-Dehydro-3-deoxy-D-galactonate + H2O (R03033, EC 4.2.1.6). Catalysed by galactonate dehydratase: dgoD (L2Y94_02040).
  3-(Methylthio)propanoyl-CoA <=> 3-(Methylthio)acryloyl-CoA. 3-(Methylthio)propanoyl-CoA + Acceptor <=> 3-(Methylthio)acryloyl-CoA + Reduced acceptor (R11130, EC 1.3.99.41). Catalysed by 3-(methylsulfanyl)propanoyl-CoA dehydrogenase: L2Y94_17145.
  (Z)-But-2-ene-1,2,3-tricarboxylate <=> (2S,3R)-3-Hydroxybutane-1,2,3-tricarboxylate. (2S,3R)-3-Hydroxybutane-1,2,3-tricarboxylate <=> (Z)-But-2-ene-1,2,3-tricarboxylate + H2O (R04425, EC 4.2.1.99). Catalysed by aconitate hydratase A / 2-methylisocitrate dehydratase: acnA.
  Acetaldehyde <=> Acetate. Acetaldehyde + NAD+ + H2O <=> Acetate + NADH + H+ (R00710, EC 1.2.1.3). Catalysed by aldehyde dehydrogenase (NAD+): L2Y94_07195.
  Glycolate <=> Glyoxylate. Glycolate + NADP+ <=> Glyoxylate + NADPH + H+ (R00465, EC 1.1.1.79). Catalysed by glyoxylate/hydroxypyruvate/2-ketogluconate reductase: L2Y94_13020.
  (S)-Malate <=> Glyoxylate. (S)-Malate + CoA <=> Acetyl-CoA + H2O + Glyoxylate (R00472, EC 2.3.3.9). Catalysed by malate synthase: aceB (L2Y94_01495).
  Pyruvate <=> Phosphoenolpyruvate. ATP + Pyruvate <=> ADP + Phosphoenolpyruvate (R00200, EC 2.7.1.40). Catalysed by pyruvate kinase: pyk (L2Y94_03845).
  Pyruvate <=> Acetyl-CoA. Pyruvate + CoA + NAD+ <=> Acetyl-CoA + CO2 + NADH + H+ (R00209, EC 1.2.1.104). Catalysed by pyruvate dehydrogenase E1 component: aceE (L2Y94_19105); dihydrolipoyl dehydrogenase: lpdA (L2Y94_03085), lpdA (L2Y94_13875); pyruvate dehydrogenase E2 component (dihydrolipoyllysine-residue acetyltransferase): aceF (L2Y94_03080).
  L-Glutamate <=> L-Glutamine. 2 L-Glutamate + NADP+ <=> L-Glutamine + 2-Oxoglutarate + NADPH + H+ (R00114, EC 1.4.1.13). Catalysed by glutamate synthase (NADPH) large chain: gltB.
  L-Glutamate <=> 2-Oxoglutarate. L-Glutamate + NAD+ + H2O <=> 2-Oxoglutarate + Ammonia + NADH + H+ (R00243, EC 1.4.1.2). Catalysed by glutamate dehydrogenase: L2Y94_06965.
  2-Oxoglutarate <=> Succinyl-CoA. 2-Oxoglutarate + CoA + NAD+ <=> Succinyl-CoA + CO2 + NADH + H+ (R08549, EC 1.2.1.105). Catalysed by 2-oxoglutarate dehydrogenase E1 component: L2Y94_13865; dihydrolipoyl dehydrogenase: lpdA; 2-oxoglutarate dehydrogenase E2 component (dihydrolipoamide succinyltransferase): odhB (L2Y94_13870).
  L-Glutamate <=> L-Glutamyl-tRNA(Glu). tRNA(Glu) + L-Glutamate + ATP <=> L-Glutamyl-tRNA(Glu) + Diphosphate + AMP (R05578, EC 6.1.1.17). Catalysed by glutamyl-tRNA synthetase: gltX (L2Y94_08205).
  L-Glutamyl-tRNA(Glu) <=> (S)-4-Amino-5-oxopentanoate. L-Glutamyl-tRNA(Glu) + NADPH + H+ <=> (S)-4-Amino-5-oxopentanoate + tRNA(Glu) + NADP+ (R04109, EC 1.2.1.70). Catalysed by glutamyl-tRNA reductase: hemA (L2Y94_17005).
  (S)-4-Amino-5-oxopentanoate <=> 5-Aminolevulinate. 5-Aminolevulinate <=> (S)-4-Amino-5-oxopentanoate (R02272, EC 5.4.3.8). Catalysed by glutamate-1-semialdehyde 2,1-aminomutase: hemL (L2Y94_02930).
  5-Aminolevulinate <=> Porphobilinogen. 2 5-Aminolevulinate <=> Porphobilinogen + 2 H2O (R00036, EC 4.2.1.24). Catalysed by porphobilinogen synthase: hemB (L2Y94_01735).
  Porphobilinogen <=> Hydroxymethylbilane. 4 Porphobilinogen + H2O <=> Hydroxymethylbilane + 4 Ammonia (R00084, EC 2.5.1.61). Catalysed by hydroxymethylbilane synthase: hemC (L2Y94_20855).
  Hydroxymethylbilane <=> Uroporphyrinogen III. Hydroxymethylbilane <=> Uroporphyrinogen III + H2O (R03165, EC 4.2.1.75). Catalysed by uroporphyrinogen-III synthase: L2Y94_18650.
  Uroporphyrinogen III <=> Precorrin 2. 2 S-Adenosyl-L-methionine + Uroporphyrinogen III <=> 2 S-Adenosyl-L-homocysteine + Precorrin 2 (R03194, EC 2.1.1.107). Catalysed by uroporphyrin-III C-methyltransferase: L2Y94_18645.
  Isocitrate <=> Glyoxylate. Isocitrate <=> Succinate + Glyoxylate (R00479, EC 4.1.3.1). Catalysed by isocitrate/methylisocitrate lyase: aceA (L2Y94_01490).
  3-Phospho-D-glycerate <=> 3-Phosphonooxypyruvate. 3-Phospho-D-glycerate + NAD+ <=> 3-Phosphonooxypyruvate + NADH + H+ (R01513, EC 1.1.1.95). Catalysed by D-3-phosphoglycerate dehydrogenase / 2-oxoglutarate reductase: serA (L2Y94_15515).
  D-Fructose 6-phosphate <=> D-Erythrose 4-phosphate. D-Fructose 6-phosphate + Orthophosphate <=> Acetyl phosphate + D-Erythrose 4-phosphate + H2O (R00761, EC 4.1.2.22). Catalysed by xylulose-5-phosphate/fructose-6-phosphate phosphoketolase: L2Y94_09485.
  Hydrogen sulfide + O-Acetyl-L-serine <=> Acetate + L-Cysteine. O-Acetyl-L-serine + Hydrogen sulfide <=> L-Cysteine + Acetate (R00897, EC 2.5.1.47). Catalysed by cysteine synthase: cysK (L2Y94_02445), L2Y94_04995.
  L-Serine <=> 5,10-Methylenetetrahydromethanopterin. L-Serine + 5,6,7,8-Tetrahydromethanopterin <=> 5,10-Methylenetetrahydromethanopterin + Glycine + H2O (R09099, EC 2.1.2.1). Catalysed by glycine hydroxymethyltransferase: L2Y94_04470.
  2-Phospho-D-glycerate <=> 3-Phospho-D-glycerate (R01518, EC 5.4.2.11). Catalysed by 2,3-bisphosphoglycerate-dependent phosphoglycerate mutase: gpmA (L2Y94_01460); 2,3-bisphosphoglycerate-dependent phosphoglycerate mutase: L2Y94_20450.
  alpha-D-Glucose 6-phosphate <=> beta-D-Fructose 6-phosphate (R02740, EC 5.3.1.9). Catalysed by glucose-6-phosphate isomerase: pgi.
  Homogentisate <=> 4-Maleylacetoacetate. Homogentisate + Oxygen <=> 4-Maleylacetoacetate (R02519, EC 1.13.11.5). Catalysed by homogentisate 1,2-dioxygenase: hmgA (L2Y94_03820).
  4-Maleylacetoacetate <=> 4-Fumarylacetoacetate (R03181, EC 5.2.1.2). Catalysed by maleylacetoacetate isomerase: maiA (L2Y94_03915).
  Formate <=> CO2. Formate + NAD+ <=> H+ + CO2 + NADH (R00519, EC 1.17.1.9). Catalysed by formate dehydrogenase major subunit: fdhF (L2Y94_10120).
  S-Formylglutathione <=> Formate. S-Formylglutathione + H2O <=> Formate + Glutathione (R00527, EC 3.1.2.12). Catalysed by S-formylglutathione hydrolase: fghA (L2Y94_07280).
  D-Gluconic acid <=> 2-Keto-D-gluconic acid. D-Gluconic acid + NADP+ <=> 2-Keto-D-gluconic acid + NADPH + H+ (R01739, EC 1.1.1.215). Catalysed by glyoxylate/hydroxypyruvate/2-ketogluconate reductase: L2Y94_13020.
  L-Aspartate 4-semialdehyde <=> (2S,4S)-4-Hydroxy-2,3,4,5-tetrahydrodipicolinate. L-Aspartate 4-semialdehyde + Pyruvate <=> (2S,4S)-4-Hydroxy-2,3,4,5-tetrahydrodipicolinate + H2O (R10147, EC 4.3.3.7). Catalysed by 4-hydroxy-tetrahydrodipicolinate synthase: dapA (L2Y94_13725).
  3-Hydroxypimeloyl-CoA <=> 3-Oxopimeloyl-CoA. 3-Hydroxypimeloyl-CoA + NAD+ <=> 3-Oxopimeloyl-CoA + NADH + H+ (R05305, EC 1.1.1.35). Catalysed by 3-hydroxyacyl-CoA dehydrogenase / enoyl-CoA hydratase / 3-hydroxybutyryl-CoA epimerase: L2Y94_12825.
  Xanthine <=> Urate. Xanthine + NAD+ + H2O <=> Urate + NADH + H+ (R02103, EC 1.17.1.4). Catalysed by xanthine dehydrogenase YagR molybdenum-binding subunit: L2Y94_00290; xanthine dehydrogenase YagT iron-sulfur-binding subunit: paoA (L2Y94_00280).
  Ammonia <=> L-Glutamine. ATP + L-Glutamate + Ammonia <=> ADP + Orthophosphate + L-Glutamine (R00253, EC 6.3.1.2). Catalysed by glutamine synthetase: glnA (L2Y94_00505).
  Acrylic acid <=> Acrylamide. Acrylic acid + Ammonia <=> Acrylamide + H2O (R05551, EC 3.5.1.4). Catalysed by amidase: L2Y94_08395.
  3'-Phosphoadenylyl sulfate <=> Adenylyl sulfate. 3'-Phosphoadenylyl sulfate + H2O <=> Adenylyl sulfate + Orthophosphate (R00508, EC 3.1.3.7). Catalysed by 3'(2'), 5'-bisphosphate nucleotidase: cysQ (L2Y94_04560).
  O-Succinyl-L-homoserine + Hydrogen sulfide <=> L-Homocysteine + Succinate (R01288, EC 2.5.1.48). Catalysed by cystathionine gamma-synthase: metB (L2Y94_05005).
  D-Glucose 1-phosphate <=> UDP-glucose. UTP + D-Glucose 1-phosphate <=> Diphosphate + UDP-glucose (R00289, EC 2.7.7.9). Catalysed by UTP--glucose-1-phosphate uridylyltransferase: galU (L2Y94_08390).
  alpha-D-Glucose <=> beta-D-Glucose (R01602, EC 5.1.3.3). Catalysed by aldose 1-epimerase: L2Y94_14880, L2Y94_17080, L2Y94_18065, L2Y94_19945.
  beta-D-Glucose <=> beta-D-Glucose 6-phosphate. ATP + beta-D-Glucose <=> ADP + beta-D-Glucose 6-phosphate (R01600, EC 2.7.1.2). Catalysed by glucokinase: glk (L2Y94_01725), glk (L2Y94_20605).
  alpha-D-Glucose <=> alpha-D-Glucose 6-phosphate. ATP + alpha-D-Glucose <=> ADP + alpha-D-Glucose 6-phosphate (R01786, EC 2.7.1.2). Catalysed by glucokinase: glk.
  D-Glucose 1-phosphate <=> alpha-D-Glucose 6-phosphate (R00959, EC 5.4.2.2). Catalysed by phosphoglucomutase: pgm (L2Y94_11740); phosphomannomutase / phosphoglucomutase: L2Y94_03960, L2Y94_20105.
  myo-Inositol <=> 2,4,6/3,5-Pentahydroxycyclohexanone. myo-Inositol + NAD+ <=> 2,4,6/3,5-Pentahydroxycyclohexanone + NADH + H+ (R01183, EC 1.1.1.18). Catalysed by myo-inositol 2-dehydrogenase / D-chiro-inositol 1-dehydrogenase: L2Y94_03550.
  2,4,6/3,5-Pentahydroxycyclohexanone <=> 3D-3,5/4-Trihydroxycyclohexane-1,2-dione. 2,4,6/3,5-Pentahydroxycyclohexanone <=> 3D-3,5/4-Trihydroxycyclohexane-1,2-dione + H2O (R02782, EC 4.2.1.44). Catalysed by inosose dehydratase: iolE (L2Y94_03510).
  2-Deoxy-5-keto-D-gluconic acid <=> 2-Deoxy-5-keto-D-gluconic acid 6-phosphate. 2-Deoxy-5-keto-D-gluconic acid + ATP <=> 2-Deoxy-5-keto-D-gluconic acid 6-phosphate + ADP (R05661, EC 2.7.1.92). Catalysed by 5-dehydro-2-deoxygluconokinase: iolC (L2Y94_03520).
  Pyridoxamine <=> Pyridoxal. Pyridoxamine + H2O + Oxygen <=> Pyridoxal + Ammonia + Hydrogen peroxide (R01710, EC 1.4.3.5). Catalysed by pyridoxamine 5'-phosphate oxidase: pdxH (L2Y94_16135).
  Pyridoxine <=> Pyridoxal. Pyridoxine + Oxygen <=> Pyridoxal + Hydrogen peroxide (R01711, EC 1.4.3.5). Catalysed by pyridoxamine 5'-phosphate oxidase: pdxH.
  O-Phospho-L-homoserine <=> L-Threonine. O-Phospho-L-homoserine + H2O <=> L-Threonine + Orthophosphate (R01466, EC 4.2.3.1). Catalysed by threonine synthase: thrC (L2Y94_19770).
  L-Homoserine <=> O-Succinyl-L-homoserine. Succinyl-CoA + L-Homoserine <=> CoA + O-Succinyl-L-homoserine (R01777, EC 2.3.1.46). Catalysed by homoserine O-acetyltransferase/O-succinyltransferase: L2Y94_05000.
  N-Succinyl-LL-2,6-diaminoheptanedioate <=> LL-2,6-Diaminoheptanedioate. N-Succinyl-LL-2,6-diaminoheptanedioate + H2O <=> Succinate + LL-2,6-Diaminoheptanedioate (R02734, EC 3.5.1.18). Catalysed by succinyl-diaminopimelate desuccinylase: dapE (L2Y94_05310).
  LL-2,6-Diaminoheptanedioate <=> meso-2,6-Diaminoheptanedioate (R02735, EC 5.1.1.7). Catalysed by diaminopimelate epimerase: dapF (L2Y94_21100).
  meso-2,6-Diaminoheptanedioate <=> L-Lysine. meso-2,6-Diaminoheptanedioate <=> L-Lysine + CO2 (R00451, EC 4.1.1.20). Catalysed by diaminopimelate decarboxylase: L2Y94_11590.
  3-Hydroxy-3-(4-methylpent-3-en-1-yl)glutaryl-CoA <=> 7-Methyl-3-oxo-6-octenoyl-CoA. 3-Hydroxy-3-(4-methylpent-3-en-1-yl)glutaryl-CoA <=> 7-Methyl-3-oxo-6-octenoyl-CoA + Acetate (R08090, EC 4.1.3.4). Catalysed by hydroxymethylglutaryl-CoA lyase: L2Y94_07630.
  (2E)-5-Methylhexa-2,4-dienoyl-CoA <=> 3-Hydroxy-5-methylhex-4-enoyl-CoA. (2E)-5-Methylhexa-2,4-dienoyl-CoA + H2O <=> 3-Hydroxy-5-methylhex-4-enoyl-CoA (R08093, EC 4.2.1.17). Catalysed by 3-hydroxyacyl-CoA dehydrogenase / enoyl-CoA hydratase / 3-hydroxybutyryl-CoA epimerase: L2Y94_12825.
  3-Hydroxy-5-methylhex-4-enoyl-CoA <=> 5-Methyl-3-oxo-4-hexenoyl-CoA. 3-Hydroxy-5-methylhex-4-enoyl-CoA + NAD+ <=> 5-Methyl-3-oxo-4-hexenoyl-CoA + NADH + H+ (R08094, EC 1.1.1.35). Catalysed by 3-hydroxyacyl-CoA dehydrogenase / enoyl-CoA hydratase / 3-hydroxybutyryl-CoA epimerase: L2Y94_12825.
  O-Phospho-L-serine <=> 3-Phosphonooxypyruvate. O-Phospho-L-serine + 2-Oxoglutarate <=> 3-Phosphonooxypyruvate + L-Glutamate (R04173, EC 2.6.1.52). Catalysed by phosphoserine aminotransferase: serC (L2Y94_15020).
  2,3,4,5-Tetrahydrodipicolinate <=> (2S,4S)-4-Hydroxy-2,3,4,5-tetrahydrodipicolinate. 2,3,4,5-Tetrahydrodipicolinate + NAD+ + H2O <=> (2S,4S)-4-Hydroxy-2,3,4,5-tetrahydrodipicolinate + NADH + H+ (R04198, EC 1.17.1.8). Catalysed by 4-hydroxy-tetrahydrodipicolinate reductase: dapB (L2Y94_09025).
  2,3,4,5-Tetrahydrodipicolinate <=> (2S,4S)-4-Hydroxy-2,3,4,5-tetrahydrodipicolinate. 2,3,4,5-Tetrahydrodipicolinate + NADP+ + H2O <=> (2S,4S)-4-Hydroxy-2,3,4,5-tetrahydrodipicolinate + NADPH + H+ (R04199, EC 1.17.1.8). Catalysed by 4-hydroxy-tetrahydrodipicolinate reductase: dapB.
  2,3,4,5-Tetrahydrodipicolinate <=> N-Succinyl-2-L-amino-6-oxoheptanedioate. Succinyl-CoA + 2,3,4,5-Tetrahydrodipicolinate + H2O <=> CoA + N-Succinyl-2-L-amino-6-oxoheptanedioate (R04365, EC 2.3.1.117). Catalysed by 2,3,4,5-tetrahydropyridine-2,6-dicarboxylate N-succinyltransferase: dapD (L2Y94_05300).
  N-Succinyl-LL-2,6-diaminoheptanedioate <=> N-Succinyl-2-L-amino-6-oxoheptanedioate. N-Succinyl-LL-2,6-diaminoheptanedioate + 2-Oxoglutarate <=> N-Succinyl-2-L-amino-6-oxoheptanedioate + L-Glutamate (R04475, EC 2.6.1.17). Catalysed by acetylornithine/N-succinyldiaminopimelate aminotransferase: L2Y94_02925.
  Chloroacetaldehyde <=> Chloroacetic acid. Chloroacetaldehyde + NAD+ + H2O <=> Chloroacetic acid + NADH + H+ (R05286, EC 1.2.1.3). Catalysed by aldehyde dehydrogenase (NAD+): L2Y94_07195.
  trans-3-Chloroallyl aldehyde <=> trans-3-Chloroacrylic acid. trans-3-Chloroallyl aldehyde + H2O <=> trans-3-Chloroacrylic acid + 2 H+ (R05237, EC 1.2.1.3). Catalysed by aldehyde dehydrogenase (NAD+): L2Y94_07195.
  cis-3-Chloroallyl aldehyde <=> cis-3-Chloroacrylic acid. cis-3-Chloroallyl aldehyde + H2O <=> cis-3-Chloroacrylic acid + 2 H+ (R05238, EC 1.2.1.3). Catalysed by aldehyde dehydrogenase (NAD+): L2Y94_07195.
  2-Phenylacetamide <=> Phenylacetic acid. 2-Phenylacetamide + H2O <=> Phenylacetic acid + Ammonia (R02540, EC 3.5.1.4). Catalysed by amidase: L2Y94_08395.
  Benzamide <=> Benzoate. Benzamide + H2O <=> Benzoate + Ammonia (R05590, EC 3.5.1.4). Catalysed by amidase: L2Y94_08395.
  Links (R)-(+)-Citronellal and Citronellate. (R)-(+)-Citronellal + NAD+ + H2O <=> Citronellate + NADH + H+ (R08087, EC 1.2.1.-). Catalysed by citronellol/citronellal dehydrogenase: L2Y94_02915.
  Links (S)-(-)-Citronellal and Citronellate. (S)-(-)-Citronellal + NAD+ + H2O <=> Citronellate + NADH + H+ (R08096, EC 1.2.1.-). Catalysed by citronellol/citronellal dehydrogenase: L2Y94_02915.
  L-Fucono-1,5-lactone <=> L-Fuconate. L-Fucono-1,5-lactone + H2O <=> L-Fuconate (R10689, EC 3.1.1.120). Catalysed by L-fucono-1,5-lactonase: L2Y94_10165.
  L-Fuconate <=> 2-Dehydro-3-deoxy-L-fuconate. L-Fuconate <=> 2-Dehydro-3-deoxy-L-fuconate + H2O (R03688, EC 4.2.1.68). Catalysed by L-fuconate dehydratase: L2Y94_10150.
  1D-chiro-Inositol <=> 1-Keto-D-chiro-inositol. 1D-chiro-Inositol + NAD+ <=> 1-Keto-D-chiro-inositol + NADH + H+ (R09951, EC 1.1.1.369). Catalysed by myo-inositol 2-dehydrogenase / D-chiro-inositol 1-dehydrogenase: L2Y94_03550.
  Links beta-Citronellol and (R)-(+)-Citronellal. beta-Citronellol + NAD+ <=> (R)-(+)-Citronellal + NADH + H+ (R10125, EC 1.1.1.-). Catalysed by citronellol/citronellal dehydrogenase: L2Y94_02915.
  Links (-)-Citronellol and (S)-(-)-Citronellal. (-)-Citronellol + NAD+ <=> (S)-(-)-Citronellal + NADH + H+ (R10126, EC 1.1.1.-). Catalysed by citronellol/citronellal dehydrogenase: L2Y94_02915.

Other genes on the map
  prpB (L2Y94_16585): methylisocitrate lyase [K03417; EC 4.1.3.30]

Modules complete in this genome
  Pentose phosphate pathway (Pentose phosphate cycle) (M00004)
  Pentose phosphate pathway, oxidative phase, glucose-6P => ribulose-5P (M00006)
  Pentose phosphate pathway, non-oxidative phase, fructose-6P => ribose-5P (M00007)
  Entner-Doudoroff pathway, glucose-6P => glyceraldehyde-3P + pyruvate (M00008)
  Phosphate acetyltransferase-acetate kinase pathway, acetyl-CoA => acetate (M00579)
  Methylcitrate cycle (M00982)

Related pathways
  Glycolysis / Gluconeogenesis; Citrate cycle (TCA cycle); Pentose phosphate pathway; Fructose and mannose metabolism; Ascorbate and aldarate metabolism; Purine metabolism; Glycine, serine and threonine metabolism; Lysine biosynthesis; Lysine degradation; Tyrosine metabolism; Phenylalanine metabolism; Chlorocyclohexane and chlorobenzene degradation; Benzoate degradation; Fluorobenzoate degradation; Inositol phosphate metabolism; Pyruvate metabolism; Xylene degradation; Toluene degradation; Chloroalkane and chloroalkene degradation; Naphthalene degradation; Aminobenzoate degradation; Glyoxylate and dicarboxylate metabolism; Styrene degradation; Methane metabolism; Carbon fixation by Calvin cycle; Other carbon fixation pathways; Vitamin B6 metabolism; Nicotinate and nicotinamide metabolism; Limonene degradation; Pinene, camphor and geraniol degradation; Nitrogen metabolism; Sulfur metabolism; Caprolactam degradation
